HepG2model (SysBioChalmers/EnzymeConstrained_humanModels): Transport, mitochondrial
Organism: Homo sapiens
208 reactions and 62 genes.

- 3alpha,7alpha,12alpha-trihydroxy-5beta-cholestanate [cytosol] ⇌ 3alpha,7alpha,12alpha-trihydroxy-5beta-cholestanate [mitochondria]. Cholate Coenzyme A Ligase (EC 6.2.1.7), encoded by SLC27A5 or SLC27A2.
- 25(R)THCA-CoA [cytosol] ⇌ 25(R)THCA-CoA [mitochondria]. 7Alpha-Hydroxycholest-4-En-3-One 12Alpha-Hydroxylase (EC 1.14.13.95), encoded by CYP8B1.
- cholate [mitochondria] → cholate [cytosol]. Cholate Coenzyme A Ligase (EC 6.2.1.7), encoded by SLC27A5 or SLC27A2.
- 5beta-cholestane-3alpha,7alpha-diol [cytosol] ⇌ 5beta-cholestane-3alpha,7alpha-diol [mitochondria]. HMR_1679, no gene assigned.
- 3alpha,7alpha-dihydroxy-5beta-cholestanate [cytosol] ⇌ 3alpha,7alpha-dihydroxy-5beta-cholestanate [mitochondria]. HMR_1694 (EC 2.3.1.176, 2.3.1.16), encoded by ACAA1 or HADHB or MYO5B or ACAA2.
- 5beta-cholestan-3alpha,7alpha,12alpha,24(S)-tetrol [cytosol] → 5beta-cholestan-3alpha,7alpha,12alpha,24(S)-tetrol [mitochondria]. HMR 1744, no gene assigned.
- 5beta-cholestan-3alpha,7alpha,24(S)-triol [cytosol] → 5beta-cholestan-3alpha,7alpha,24(S)-triol [mitochondria]. HMR 1745, no gene assigned.
- tetraHCA [mitochondria] → tetraHCA [cytosol]. HMR 1752, no gene assigned.
- 3,7,24THCA [mitochondria] → 3,7,24THCA [cytosol]. HMR 1753, no gene assigned.
- H+ [cytosol] + NADH [mitochondria] + NADP+ [mitochondria] → H+ [mitochondria] + NAD+ [mitochondria] + NADPH [mitochondria]. HMR_4271 (EC 1.6.1.1, 1.6.1.2), encoded by NNT.
- butyryl-CoA [mitochondria] + L-carnitine [cytosol] ⇌ butyryl-CoA [cytosol] + L-carnitine [mitochondria]. HMR_0158, encoded by ELOVL5 or PNPLA3 or TAFAZZIN or LPCAT3 or LPGAT1 or MBOAT7 or ESCO1 or EGFR or OXSM or AGPAT3 or SLC33A1 or ELOVL6 or ESCO2 or LPCAT4 or HYAL3 or ELOVL2.
- glycerol [cytosol] ⇌ glycerol [mitochondria]. HMR_0446, no gene assigned.
- acyl-CoA-CL pool [cytosol] → acyl-CoA-CL pool [mitochondria]. HMR_0578, no gene assigned.
- CL pool [cytosol] ⇌ CL pool [mitochondria]. HMR 0587, no gene assigned.
- 5(S)-HPETE [cytosol] ⇌ 5(S)-HPETE [mitochondria]. HMR 0962, no gene assigned.
- 5-oxo-6-trans-LTB4 [cytosol] ⇌ 5-oxo-6-trans-LTB4 [mitochondria]. HMR_1145, no gene assigned.
- 5-oxo-(6E)-12-epi-LTB4 [cytosol] ⇌ 5-oxo-(6E)-12-epi-LTB4 [mitochondria]. HMR_1187, no gene assigned.
- 20-COOH-10,11-dihydro-LTB4 [cytosol] ⇌ 20-COOH-10,11-dihydro-LTB4 [mitochondria]. HMR 1243, no gene assigned.
- HMG-CoA [cytosol] ⇌ HMG-CoA [mitochondria]. HMR_1572, no gene assigned.
- 5beta-cholestan-3alpha,7alpha,12alpha-triol [cytosol] ⇌ 5beta-cholestan-3alpha,7alpha,12alpha-triol [mitochondria]. HMR_1602, no gene assigned.
- cholesterol-STAR [cytosol] ⇌ cholesterol-STAR [mitochondria]. HMR_1925, no gene assigned.
- pregnenolone [cytosol] ⇌ pregnenolone [mitochondria]. HMR_1936, no gene assigned.
- H+ [cytosol] + vitamin D3 [cytosol] ⇌ H+ [mitochondria] + vitamin D3 [mitochondria]. HMR_2116, encoded by FOSL1.
- calcitriol + H+ + NADPH + O2 → calcitetrol + H2O + NADP+ in the mitochondria. HMR_2141 (EC 1.14.13.126), encoded by CYP24A1.
- L-carnitine [cytosol] → L-carnitine [mitochondria]. HMR_2590, encoded by SLC25A20 or SLC22A5.
- 2-methyl-3-oxopropanoate [cytosol] ⇌ 2-methyl-3-oxopropanoate [mitochondria]. HMR_3762, no gene assigned.
- aspartate [mitochondria] + glutamate [cytosol] + H+ [cytosol] → aspartate [cytosol] + glutamate [mitochondria] + H+ [mitochondria]. HMR_3825, encoded by SLC25A13 or SLC25A12.
- 3-sulfinoalanine [cytosol] + aspartate [mitochondria] ⇌ 3-sulfinoalanine [mitochondria] + aspartate [cytosol]. HMR_3863, encoded by SLC25A13 or SLC25A12.
- 3-sulfinoalanine [mitochondria] + glutamate [cytosol] + H+ [cytosol] → 3-sulfinoalanine [cytosol] + glutamate [mitochondria] + H+ [mitochondria]. HMR 3864, encoded by SLC25A13 or SLC25A12.
- aminoacetone [mitochondria] → aminoacetone [cytosol]. HMR_3954, no gene assigned.
- 4-aminobutyrate [cytosol] ⇌ 4-aminobutyrate [mitochondria]. HMR_4692, no gene assigned.
- pantetheine [cytosol] ⇌ pantetheine [mitochondria]. HMR_4720, no gene assigned.
- N-pantothenoylcysteine [cytosol] ⇌ N-pantothenoylcysteine [mitochondria]. HMR_4729, no gene assigned.
- 2-aminoadipate 6-semialdehyde [cytosol] + L-2-aminoadipate [mitochondria] ⇌ 2-aminoadipate 6-semialdehyde [mitochondria] + L-2-aminoadipate [cytosol]. HMR_4738, no gene assigned.
- AKG [cytosol] + L-2-aminoadipate [mitochondria] ⇌ AKG [mitochondria] + L-2-aminoadipate [cytosol]. HMR_8022, encoded by SLC25A21.
- 2-oxoadipate [cytosol] + AKG [mitochondria] ⇌ 2-oxoadipate [mitochondria] + AKG [cytosol]. HMR_4237, encoded by SLC25A21.
- AKG [cytosol] + succinate [mitochondria] ⇌ AKG [mitochondria] + succinate [cytosol]. HMR_4851, encoded by SLC25A10.
- AKG [cytosol] + malate [mitochondria] ⇌ AKG [mitochondria] + malate [cytosol]. HMR_4852, encoded by SLC25A11.
- AKG [mitochondria] + citrate [cytosol] + H+ [cytosol] → AKG [cytosol] + citrate [mitochondria] + H+ [mitochondria]. HMR_6286, encoded by SLC25A1.
- AKG [cytosol] + Pi [mitochondria] ⇌ AKG [mitochondria] + Pi [cytosol]. HMR_6330, encoded by SLC25A10.
- AKG [mitochondria] + H+ [cytosol] + isocitrate [cytosol] → AKG [cytosol] + H+ [mitochondria] + isocitrate [mitochondria]. HMR_6289, encoded by SLC25A1.
- AKG [cytosol] + GSH [mitochondria] ⇌ AKG [mitochondria] + GSH [cytosol]. HMR_6391, encoded by SLC25A11.
- AKG [mitochondria] + cis-aconitate [cytosol] + H+ [cytosol] → AKG [cytosol] + cis-aconitate [mitochondria] + H+ [mitochondria]. HMR_6293, encoded by SLC25A1.
- cis-aconitate [cytosol] + citrate [mitochondria] ⇌ cis-aconitate [mitochondria] + citrate [cytosol]. HMR_6276, encoded by SLC25A1.
- cis-aconitate [cytosol] + isocitrate [mitochondria] ⇌ cis-aconitate [mitochondria] + isocitrate [cytosol]. HMR_6277, encoded by SLC25A1.
- cis-aconitate [mitochondria] + PEP [cytosol] ⇌ cis-aconitate [cytosol] + PEP [mitochondria]. HMR_6298, encoded by SLC25A1.
- cis-aconitate [cytosol] + H+ [cytosol] + succinate [mitochondria] → cis-aconitate [mitochondria] + H+ [mitochondria] + succinate [cytosol]. HMR_6294, encoded by SLC25A1.
- fumarate [cytosol] + succinate [mitochondria] ⇌ fumarate [mitochondria] + succinate [cytosol]. HMR_4854, encoded by SLC25A10.
- fumarate [mitochondria] + Pi [cytosol] ⇌ fumarate [cytosol] + Pi [mitochondria]. HMR_3971, encoded by SLC25A10.
- fumarate [cytosol] + malate [mitochondria] ⇌ fumarate [mitochondria] + malate [cytosol]. HMR_4855, encoded by SLC25A11.
- fumarate [cytosol] + thiosulfate [mitochondria] ⇌ fumarate [mitochondria] + thiosulfate [cytosol]. HMR_6521, encoded by SLC25A10.
- fumarate [cytosol] + sulfite [mitochondria] ⇌ fumarate [mitochondria] + sulfite [cytosol]. HMR_8741, encoded by SLC25A10.
- fumarate [cytosol] + sulfate [mitochondria] ⇌ fumarate [mitochondria] + sulfate [cytosol]. HMR_8742, encoded by SLC25A10.
- malate [cytosol] + sulfate [mitochondria] ⇌ malate [mitochondria] + sulfate [cytosol]. HMR_4867, encoded by SLC25A10.
- malate [mitochondria] + Pi [cytosol] ⇌ malate [cytosol] + Pi [mitochondria]. HMR_4865, encoded by SLC25A10.
- malate [cytosol] + sulfite [mitochondria] ⇌ malate [mitochondria] + sulfite [cytosol]. HMR_4868, encoded by SLC25A10.
- citrate [cytosol] + H+ [cytosol] + malate [mitochondria] → citrate [mitochondria] + H+ [mitochondria] + malate [cytosol]. HMR 4964, encoded by SLC25A1.
- citrate [mitochondria] + PEP [cytosol] ⇌ citrate [cytosol] + PEP [mitochondria]. HMR_4971, encoded by SLC25A1.
- citrate [cytosol] + isocitrate [mitochondria] ⇌ citrate [mitochondria] + isocitrate [cytosol]. HMR_4972, encoded by SLC25A1.
- H+ [cytosol] + isocitrate [cytosol] + succinate [mitochondria] → H+ [mitochondria] + isocitrate [mitochondria] + succinate [cytosol]. HMR_6290, encoded by SLC25A1.
- isocitrate [mitochondria] + PEP [cytosol] ⇌ isocitrate [cytosol] + PEP [mitochondria]. HMR_6297, encoded by SLC25A1.
- H+ [cytosol] + isocitrate [cytosol] + malate [mitochondria] → H+ [mitochondria] + isocitrate [mitochondria] + malate [cytosol]. HMR_6291, encoded by SLC25A1.
- malate [cytosol] + thiosulfate [mitochondria] ⇌ malate [mitochondria] + thiosulfate [cytosol]. HMR_6522, encoded by SLC25A10.
- cis-aconitate [cytosol] + H+ [cytosol] + malate [mitochondria] → cis-aconitate [mitochondria] + H+ [mitochondria] + malate [cytosol]. HMR_6295, encoded by SLC25A1.
- H+ [cytosol] + isocitrate [cytosol] + oxalate [mitochondria] → H+ [mitochondria] + isocitrate [mitochondria] + oxalate [cytosol]. HMR_6292, encoded by SLC25A1.
- oxalate [mitochondria] + Pi [cytosol] ⇌ oxalate [cytosol] + Pi [mitochondria]. HMR_6331, encoded by SLC25A10.
- Pi [cytosol] + succinate [mitochondria] ⇌ Pi [mitochondria] + succinate [cytosol]. HMR_4862, encoded by SLC25A10.
- succinate [cytosol] + sulfite [mitochondria] ⇌ succinate [mitochondria] + sulfite [cytosol]. HMR_4864, encoded by SLC25A10.
- citrate [cytosol] + H+ [cytosol] + succinate [mitochondria] → citrate [mitochondria] + H+ [mitochondria] + succinate [cytosol]. HMR_6287, encoded by SLC25A1.
- malonate [cytosol] + sulfite [mitochondria] ⇌ malonate [mitochondria] + sulfite [cytosol]. HMR_4872, encoded by SLC25A10.
- malonate [mitochondria] + Pi [cytosol] ⇌ malonate [cytosol] + Pi [mitochondria]. HMR_4870, encoded by SLC25A10.
- malonate [cytosol] + sulfate [mitochondria] ⇌ malonate [mitochondria] + sulfate [cytosol]. HMR_4871, encoded by SLC25A10.
- citrate [cytosol] + H+ [cytosol] + oxalate [mitochondria] → citrate [mitochondria] + H+ [mitochondria] + oxalate [cytosol]. HMR_6288, encoded by SLC25A1.
- cis-aconitate [cytosol] + H+ [cytosol] + oxalate [mitochondria] → cis-aconitate [mitochondria] + H+ [mitochondria] + oxalate [cytosol]. HMR_6296, encoded by SLC25A1.
- GSH [cytosol] + Pi [mitochondria] ⇌ GSH [mitochondria] + Pi [cytosol]. HMR_4940, encoded by SLC25A10.
- 5-aminolevulinate [cytosol] ⇌ 5-aminolevulinate [mitochondria]. HMR_4743, no gene assigned.
- protoporphyrinogen IX [cytosol] → protoporphyrinogen IX [mitochondria]. HMR_4754, encoded by ABCB6.
- protoporphyrin [cytosol] ⇌ protoporphyrin [mitochondria]. HMR 4756, encoded by ABCB6.
- heme [cytosol] ⇌ heme [mitochondria]. HMR_4760, encoded by ABCB6.
- GDP [cytosol] + GTP [mitochondria] ⇌ GDP [mitochondria] + GTP [cytosol]. HMR_4843, encoded by ALDH3A1.
- O2 [cytosol] ⇌ O2 [mitochondria]. HMR_4898, no gene assigned.
- ATP [cytosol] + Pi [mitochondria] → ATP [mitochondria] + Pi [cytosol]. HMR_4905, no gene assigned.
- CoA [cytosol] ⇌ CoA [mitochondria]. HMR_4914, encoded by SLC25A16.
- CO2 [cytosol] ⇌ CO2 [mitochondria]. HMR_4922, no gene assigned.
- H+ [cytosol] + pyruvate [cytosol] → H+ [mitochondria] + pyruvate [mitochondria]. HMR_4926, encoded by MPC1 or MPC2.
- formate [cytosol] ⇌ formate [mitochondria]. HMR_4944, encoded by SLC19A1.
- acetoacetate [cytosol] + H+ [cytosol] → acetoacetate [mitochondria] + H+ [mitochondria]. HMR_4977, encoded by SLC16A1.
- deoxyguanosine [cytosol] → deoxyguanosine [mitochondria]. HMR_4997, encoded by SLC29A1.
- folate [cytosol] → folate [mitochondria]. HMR_5006, no gene assigned.
- adenosine [cytosol] ⇌ adenosine [mitochondria]. HMR_5031, encoded by SLC29A1.
- thymidine [cytosol] ⇌ thymidine [mitochondria]. HMR_5033, encoded by SLC29A1.
- H+ [cytosol] + Pi [cytosol] ⇌ H+ [mitochondria] + Pi [mitochondria]. HMR_5043, encoded by SLC25A3.
- cholesterol [lysosome] ⇌ cholesterol [mitochondria]. HMR_5046, encoded by STARD3.
- asparagine [cytosol] → asparagine [mitochondria]. HMR_5096, no gene assigned.
- H+ [cytosol] + tyrosine [cytosol] ⇌ H+ [mitochondria] + tyrosine [mitochondria]. HMR_5099, no gene assigned.
- glutamine [cytosol] + H+ [cytosol] → glutamine [mitochondria] + H+ [mitochondria]. HMR_5101, no gene assigned.
- H+ [cytosol] + isoleucine [cytosol] → H+ [mitochondria] + isoleucine [mitochondria]. HMR_5107, no gene assigned.
- H+ [cytosol] + leucine [cytosol] ⇌ H+ [mitochondria] + leucine [mitochondria]. HMR_5109, no gene assigned.
- H+ [cytosol] + valine [cytosol] → H+ [mitochondria] + valine [mitochondria]. HMR_5118, no gene assigned.
- glutamate [cytosol] + H+ [cytosol] → glutamate [mitochondria] + H+ [mitochondria]. HMR_5122, encoded by SLC25A22.
- STAR [mitochondria] → STAR [cytosol]. HMR_5225, no gene assigned.
- apocytochrome-C [cytosol] ⇌ apocytochrome-C [mitochondria]. HMR_5227, no gene assigned.
- acetate [cytosol] ⇌ acetate [mitochondria]. HMR_5292, encoded by SLC16A13.
- dTMP [cytosol] ⇌ dTMP [mitochondria]. HMR_5304, no gene assigned.
- H+ [cytosol] + L-lactate [cytosol] ⇌ H+ [mitochondria] + L-lactate [mitochondria]. HMR_5411, encoded by SLC16A1.
- Fe2+ [cytosol] → Fe2+ [mitochondria]. HMR_5420, encoded by SLC25A37 or SLC25A28.
- ADP [cytosol] + ATP [mitochondria] ⇌ ADP [mitochondria] + ATP [cytosol]. HMR_6328, encoded by SLC25A5 or SLC25A4 or SLC25A6.
- ATP [mitochondria] + dATP [cytosol] → ATP [cytosol] + dATP [mitochondria]. HMR_6338, encoded by SLC25A19.
- ATP [mitochondria] + dGTP [cytosol] → ATP [cytosol] + dGTP [mitochondria]. HMR_6339, encoded by SLC25A19.
- ATP [mitochondria] + dUTP [cytosol] → ATP [cytosol] + dUTP [mitochondria]. HMR_6340, encoded by SLC25A19.
- ADP [mitochondria] + dATP [cytosol] → ADP [cytosol] + dATP [mitochondria]. HMR_6341, encoded by SLC25A19.
- ADP [mitochondria] + dGTP [cytosol] → ADP [cytosol] + dGTP [mitochondria]. HMR_6342, encoded by SLC25A19.
- ADP [mitochondria] + dUTP [cytosol] → ADP [cytosol] + dUTP [mitochondria]. HMR_6343, encoded by SLC25A19.
- 13-carboxy-alpha-tocotrienol [cytosol] → 13-carboxy-alpha-tocotrienol [mitochondria]. HMR_6431, no gene assigned.
- 3-carboxy-alpha-chromanol [cytosol] ⇌ 3-carboxy-alpha-chromanol [mitochondria]. HMR_6438, no gene assigned.
- 13-carboxy-gamma-tocotrienol [cytosol] → 13-carboxy-gamma-tocotrienol [mitochondria]. HMR_6446, no gene assigned.
- gamma-carboxyethyl-hydroxychroman [mitochondria] → gamma-carboxyethyl-hydroxychroman [cytosol]. HMR_6454, no gene assigned.
- 13-carboxy-gamma-tocopherol [cytosol] → 13-carboxy-gamma-tocopherol [mitochondria]. HMR_6469, no gene assigned.
- 13-carboxy-alpha-tocopherol [cytosol] → 13-carboxy-alpha-tocopherol [mitochondria]. HMR_6481, no gene assigned.
- H+ [cytosol] + thioredoxin [cytosol] ⇌ H+ [mitochondria] + thioredoxin [mitochondria]. HMR_6618, no gene assigned.
- H+ [cytosol] + oxidized thioredoxin [cytosol] ⇌ H+ [mitochondria] + oxidized thioredoxin [mitochondria]. HMR_6620, no gene assigned.
- 4-hydroxybenzoate [cytosol] ⇌ 4-hydroxybenzoate [mitochondria]. HMR_6890, no gene assigned.
- all-trans-decaprenyl-diphosphate [cytosol] ⇌ all-trans-decaprenyl-diphosphate [mitochondria]. HMR_6902, no gene assigned.
- H+ [cytosol] → H+ [mitochondria]. HMR_7638, encoded by SLC25A14 or SLC25A27 or UCP2.
- uridine [cytosol] ⇌ uridine [mitochondria]. HMR_7719, encoded by SLC29A1.
- choloyl-CoA [cytosol] + H+ [cytosol] ⇌ choloyl-CoA [mitochondria] + H+ [mitochondria]. HMR 7758, encoded by DBI.
- SAH [cytosol] + SAM [mitochondria] ⇌ SAH [mitochondria] + SAM [cytosol]. HMR_7769, encoded by SLC25A26.
- ATP [mitochondria] + dTTP [cytosol] → ATP [cytosol] + dTTP [mitochondria]. HMR_7833, encoded by SLC25A19.
- ADP [mitochondria] + dTTP [cytosol] → ADP [cytosol] + dTTP [mitochondria]. HMR_7834, encoded by SLC25A19.
- ADP [mitochondria] + dCTP [cytosol] → ADP [cytosol] + dCTP [mitochondria]. HMR_7845, encoded by SLC25A19.
- ATP [mitochondria] + dCTP [cytosol] → ATP [cytosol] + dCTP [mitochondria]. HMR_7846, encoded by SLC25A19.
- vitamin D2 [cytosol] ⇌ vitamin D2 [mitochondria]. HMR_7995, no gene assigned.
- calcidiol [cytosol] ⇌ calcidiol [mitochondria]. HMR_8009, no gene assigned.
- acetaldehyde [cytosol] ⇌ acetaldehyde [mitochondria]. HMR_8356, no gene assigned.
- acetone [cytosol] + H+ [cytosol] ⇌ acetone [mitochondria] + H+ [mitochondria]. HMR_8365, encoded by SLC16A1.
- O2- [cytosol] ⇌ O2- [mitochondria]. HMR_8411, no gene assigned.
- dimethylglycine [cytosol] ⇌ dimethylglycine [mitochondria]. HMR_8438, no gene assigned.
- lactaldehyde [cytosol] ⇌ lactaldehyde [mitochondria]. HMR 8505, no gene assigned.
- (R)-S-lactoylglutathione [cytosol] ⇌ (R)-S-lactoylglutathione [mitochondria]. HMR 8510, no gene assigned.
- D-lactate [cytosol] + H+ [cytosol] ⇌ D-lactate [mitochondria] + H+ [mitochondria]. HMR_8513, encoded by SLC16A1.
- indole-3-acetaldehyde [cytosol] ⇌ indole-3-acetaldehyde [mitochondria]. HMR_8562, no gene assigned.
- cob(II)alamin [cytosol] → cob(II)alamin [mitochondria]. HMR_8614, no gene assigned.
- N-acetyl-L-aspartate [mitochondria] → N-acetyl-L-aspartate [cytosol]. HMR_8627, no gene assigned.
- choline [cytosol] ⇌ choline [mitochondria]. HMR_8657, no gene assigned.
- hydroxypyruvate [cytosol] ⇌ hydroxypyruvate [mitochondria]. HMR 8776, no gene assigned.
- imidazole-4-acetaldehyde [cytosol] ⇌ imidazole-4-acetaldehyde [mitochondria]. HMR_8785, no gene assigned.
- beta-alanine [cytosol] ⇌ beta-alanine [mitochondria]. HMR_4953, no gene assigned.
- (R)-3-hydroxybutanoate [mitochondria] + H+ [cytosol] → (R)-3-hydroxybutanoate [cytosol] + H+ [mitochondria]. HMR_5015, no gene assigned.
- (R)-3-hydroxybutanoate [cytosol] + H+ [cytosol] → (R)-3-hydroxybutanoate [mitochondria] + H+ [mitochondria]. HMR_5016, encoded by SLC16A1.
- H+ [cytosol] + ornithine [mitochondria] → H+ [mitochondria] + ornithine [cytosol]. HMR_5105, encoded by SLC25A15.
- H+ [cytosol] + lysine [mitochondria] + ornithine [cytosol] → H+ [mitochondria] + lysine [cytosol] + ornithine [mitochondria]. HMR_6301, encoded by SLC25A15.
- H+ [cytosol] + lysine [cytosol] + ornithine [mitochondria] → H+ [mitochondria] + lysine [mitochondria] + ornithine [cytosol]. HMR_6302, encoded by SLC25A15.
- H+ [cytosol] + lysine [mitochondria] → H+ [mitochondria] + lysine [cytosol]. HMR_6321, encoded by SLC25A15.
- arginine [mitochondria] + H+ [cytosol] + ornithine [cytosol] → arginine [cytosol] + H+ [mitochondria] + ornithine [mitochondria]. HMR_6307, encoded by SLC25A15.
- arginine [cytosol] + H+ [cytosol] + ornithine [mitochondria] → arginine [mitochondria] + H+ [mitochondria] + ornithine [cytosol]. HMR_6308, encoded by SLC25A15.
- arginine [mitochondria] + H+ [cytosol] → arginine [cytosol] + H+ [mitochondria]. HMR_6324, encoded by SLC25A15.
- arginine [cytosol] + H+ [cytosol] → arginine [mitochondria] + H+ [mitochondria]. HMR_6323, encoded by SLC25A15.
- H+ [cytosol] + histidine [mitochondria] + ornithine [cytosol] → H+ [mitochondria] + histidine [cytosol] + ornithine [mitochondria]. HMR_6314, encoded by SLC25A15.
- H+ [cytosol] + histidine [cytosol] + ornithine [mitochondria] → H+ [mitochondria] + histidine [mitochondria] + ornithine [cytosol]. HMR_6313, encoded by SLC25A15.
- citrulline [mitochondria] + H+ [cytosol] + ornithine [cytosol] → citrulline [cytosol] + H+ [mitochondria] + ornithine [mitochondria]. HMR_6317, encoded by SLC25A15.
- citrulline [cytosol] + H+ [cytosol] + ornithine [mitochondria] → citrulline [mitochondria] + H+ [mitochondria] + ornithine [cytosol]. HMR_6318, encoded by SLC25A15.
- citrulline [mitochondria] + H+ [cytosol] → citrulline [cytosol] + H+ [mitochondria]. HMR_6327, encoded by SLC25A15.
- 2-oxobutyrate [cytosol] + H+ [cytosol] → 2-oxobutyrate [mitochondria] + H+ [mitochondria]. HMR_5348, encoded by SLC16A6 or SLC16A3 or SLC16A1 or SLC16A4 or SLC16A5.
- 2-oxobutyrate [mitochondria] + H+ [cytosol] → 2-oxobutyrate [cytosol] + H+ [mitochondria]. HMR_5349, encoded by SLC16A6 or SLC16A3 or SLC16A1 or SLC16A4 or SLC16A5.
- ATP [mitochondria] + dADP [cytosol] → ATP [cytosol] + dADP [mitochondria]. HMR_6332, encoded by SLC25A19.
- dADP [mitochondria] + dCDP [cytosol] ⇌ dADP [cytosol] + dCDP [mitochondria]. HMR_7804, encoded by SLC25A19.
- ADP [mitochondria] + dADP [cytosol] → ADP [cytosol] + dADP [mitochondria]. HMR_6335, encoded by SLC25A19.
- dADP [mitochondria] + dGDP [cytosol] ⇌ dADP [cytosol] + dGDP [mitochondria]. HMR_7806, encoded by SLC25A19.
- dADP [cytosol] + dUDP [mitochondria] ⇌ dADP [mitochondria] + dUDP [cytosol]. HMR_7812, encoded by SLC25A19.
- dADP [cytosol] + dTDP [mitochondria] ⇌ dADP [mitochondria] + dTDP [cytosol]. HMR_7820, encoded by SLC25A19.
- dADP [mitochondria] + dUTP [cytosol] → dADP [cytosol] + dUTP [mitochondria]. HMR_7831, encoded by SLC25A19.
- dADP [mitochondria] + dTTP [cytosol] → dADP [cytosol] + dTTP [mitochondria]. HMR_7838, encoded by SLC25A19.
- dADP [mitochondria] + dCTP [cytosol] → dADP [cytosol] + dCTP [mitochondria]. HMR_7844, encoded by SLC25A19.
- dADP [mitochondria] + dGTP [cytosol] → dADP [cytosol] + dGTP [mitochondria]. HMR_7847, encoded by SLC25A19.
- dADP [mitochondria] + dATP [cytosol] → dADP [cytosol] + dATP [mitochondria]. HMR_7854, encoded by SLC25A19.
- dTDP [cytosol] + dUDP [mitochondria] ⇌ dTDP [mitochondria] + dUDP [cytosol]. HMR_7808, encoded by SLC25A19.
- dGDP [cytosol] + dTDP [mitochondria] ⇌ dGDP [mitochondria] + dTDP [cytosol]. HMR_7818, encoded by SLC25A19.
- dGDP [cytosol] + dUDP [mitochondria] ⇌ dGDP [mitochondria] + dUDP [cytosol]. HMR_7810, encoded by SLC25A19.
- dCDP [mitochondria] + dGDP [cytosol] ⇌ dCDP [cytosol] + dGDP [mitochondria]. HMR_7824, encoded by SLC25A19.
- dCDP [cytosol] + dUDP [mitochondria] ⇌ dCDP [mitochondria] + dUDP [cytosol]. HMR_7814, encoded by SLC25A19.
- dCDP [cytosol] + dTDP [mitochondria] ⇌ dCDP [mitochondria] + dTDP [cytosol]. HMR_7822, encoded by SLC25A19.
- dATP [cytosol] + dCDP [mitochondria] → dATP [mitochondria] + dCDP [cytosol]. HMR_7830, encoded by SLC25A19.
- ADP [mitochondria] + dCDP [cytosol] → ADP [cytosol] + dCDP [mitochondria]. HMR_7825, encoded by SLC25A19.
- dCDP [mitochondria] + dUTP [cytosol] → dCDP [cytosol] + dUTP [mitochondria]. HMR_7832, encoded by SLC25A19.
- ATP [mitochondria] + dCDP [cytosol] → ATP [cytosol] + dCDP [mitochondria]. HMR_7826, encoded by SLC25A19.
- dCDP [mitochondria] + dTTP [cytosol] → dCDP [cytosol] + dTTP [mitochondria]. HMR_7840, encoded by SLC25A19.
- dCDP [mitochondria] + dCTP [cytosol] → dCDP [cytosol] + dCTP [mitochondria]. HMR_7841, encoded by SLC25A19.
- dCDP [mitochondria] + dGTP [cytosol] → dCDP [cytosol] + dGTP [mitochondria]. HMR_7852, encoded by SLC25A19.
- ATP [mitochondria] + dTDP [cytosol] → ATP [cytosol] + dTDP [mitochondria]. HMR_7815, encoded by SLC25A19.
- dTDP [mitochondria] + dUTP [cytosol] → dTDP [cytosol] + dUTP [mitochondria]. HMR_7827, encoded by SLC25A19.
- ADP [mitochondria] + dTDP [cytosol] → ADP [cytosol] + dTDP [mitochondria]. HMR_7816, encoded by SLC25A19.
- dTDP [mitochondria] + dTTP [cytosol] → dTDP [cytosol] + dTTP [mitochondria]. HMR_7836, encoded by SLC25A19.
- dATP [cytosol] + dTDP [mitochondria] → dATP [mitochondria] + dTDP [cytosol]. HMR_7848, encoded by SLC25A19.
- dGTP [cytosol] + dTDP [mitochondria] → dGTP [mitochondria] + dTDP [cytosol]. HMR_7850, encoded by SLC25A19.
- ATP [mitochondria] + dUDP [cytosol] → ATP [cytosol] + dUDP [mitochondria]. HMR_6334, encoded by SLC25A19.
- dUDP [mitochondria] + dUTP [cytosol] → dUDP [cytosol] + dUTP [mitochondria]. HMR_7828, encoded by SLC25A19.
- ADP [mitochondria] + dUDP [cytosol] → ADP [cytosol] + dUDP [mitochondria]. HMR_6337, encoded by SLC25A19.
- dTTP [cytosol] + dUDP [mitochondria] → dTTP [mitochondria] + dUDP [cytosol]. HMR_7835, encoded by SLC25A19.
- dATP [cytosol] + dUDP [mitochondria] → dATP [mitochondria] + dUDP [cytosol]. HMR_7839, encoded by SLC25A19.
- dCTP [cytosol] + dUDP [mitochondria] → dCTP [mitochondria] + dUDP [cytosol]. HMR_7842, encoded by SLC25A19.
- dGTP [cytosol] + dUDP [mitochondria] → dGTP [mitochondria] + dUDP [cytosol]. HMR_7849, encoded by SLC25A19.
- dGDP [mitochondria] + dUTP [cytosol] → dGDP [cytosol] + dUTP [mitochondria]. HMR_7829, encoded by SLC25A19.
- ATP [mitochondria] + dGDP [cytosol] → ATP [cytosol] + dGDP [mitochondria]. HMR_6333, encoded by SLC25A19.
- dGDP [mitochondria] + dTTP [cytosol] → dGDP [cytosol] + dTTP [mitochondria]. HMR_7837, encoded by SLC25A19.
- ADP [mitochondria] + dGDP [cytosol] → ADP [cytosol] + dGDP [mitochondria]. HMR_6336, encoded by SLC25A19.
- dCTP [cytosol] + dGDP [mitochondria] → dCTP [mitochondria] + dGDP [cytosol]. HMR_7843, encoded by SLC25A19.
- dGDP [mitochondria] + dGTP [cytosol] → dGDP [cytosol] + dGTP [mitochondria]. HMR_7851, encoded by SLC25A19.
- dATP [cytosol] + dGDP [mitochondria] → dATP [mitochondria] + dGDP [cytosol]. HMR_7853, encoded by SLC25A19.